One subsystem of reduced_model_S29 (LewisLabUCSD/iCHO3K), a genome-scale metabolic model of an organism or community that the file does not name: 3 reactions and 199 genes.

- h2o + protein-omega-n-(adenosine-5'-diphosphate-d-ribosyl)-l-arginine → protein-l-arginine + adpribose c15h21n5o14p2 in the cytosol. [Protein ADP-Ribosylarginine] Hydrolase, encoded by Adprh.
- atp c10h12n5o13p3 + protein-tyrosine → adp c10h12n5o10p2 + protein tyrosine phosphate in the cytosol. Receptor Protein-Tyrosine Kinase, encoded by Fgr or Matk or Dyrk4 or Btk or Fyn or Clk1 or Insrr or Musk or Map2k3 or Flt4 or Epha3 or Ros1 or Styk1 or Tnk2 or Ltk or Erbb3 or Map2k4 or Tie1 or Fgfr2 or Fgfr3 or Tesk2 or Epha8 or LOC100774072 or Map2k7 or Fgfr1 or Tyro3 or Jak2 or Abl1 or Ptk6 or Hck or Bmx or Flt1 or Csk or Dyrk1b or Tyk2 or Jak3 or Met or Ephb6 or Tesk1 or LOC100771767 or Frk or LOC100774485 or Ttk or Clk4 or Itk or Pdgfrb or LOC100767740 or Epha4 or Tek or Ptk2b or Flt3 or Map2k2 or Dyrk2 or Kdr or Ephb2 or Pdgfra or Epha7 or Tec or Blk or Map2k5 or Igf1r or Ntrk3 or Erbb2 or Lmtk3 or Epha2 or Abl2 or Dyrk3 or Epha5 or Egfr or Epha1 or Fer or Mertk or Ephb1 or Kit or Dyrk1a or Fgfr4 or Jak1 or Ddr2 or Mst1r or Lmtk2 or Syk or Ret or Axl or Spryd3 or Pbk or Ror2 or Ptk2 or Alk or Insr or Peak1 or Tnk1 or Clk2 or Erbb4 or Clk3 or Prag1 or Fes or Csf1r or Ephb3 or Lck or Epha10 or Ror1 or Ephb4 or Src or Ntrk1 or Ddr1 or Lyn.
- h2o + protein tyrosine phosphate → phosphate + protein-tyrosine in the cytosol. Protein-Tyrosine-Phosphate Phosphohydrolase, encoded by Mtmr3 or Ptprz1 or Ptpro or Cdkn3 or Ptprn2 or Dusp9 or Mtmr4 or Ptpn5 or Eya4 or Ptp4a2 or LOC100755361 or Dusp15 or Ssh2 or Dusp4 or Ptpre or Ptpn4 or LOC100757114 or Dusp18 or Dusp19 or Dusp2 or LOC100758361 or Ptpn20 or Dusp5 or Ptpn12 or Ptpn6 or Dusp22 or Cdc14b or Ubash3a or Ptprd or LOC100760949 or Ptpn1 or Dusp3 or Ptprg or Ptpn14 or Dusp26 or Ptprm or Ptprc or Ssh3 or LOC100762307 or Ptpn7 or Ptpn22 or Ptp4a1 or LOC100763249 or Dusp29 or Ptpmt1 or Pten or LOC100764354 or Dusp6 or Ptpn23 or Ptprr or Ptprh or Ptprb or Ptpn3 or Ptprj or Dusp7 or Cdc25b or Ptpn9 or LOC100766206 or Ptprf or Epm2a or Ptpru or Cdc25a or Dusp14 or Styxl2 or Dusp8 or LOC100768982 or Eya2 or Dusp1 or Ptpra or Pgp or Ptprs or Dusp11 or Ptpn11 or Dusp23 or Eya3 or Ptprt or Cdc14a or Eya1 or Ptp4a3 or Ssh1 or Ptpn18 or Cdc25c or Acp1 or Dusp10 or Ptprq or Dusp16 or Dusp12 or LOC103158664 or Ptpn2 or Ptpn21 or LOC113830718 or Dusp28.

Subsystem: PROTEIN MODIFICATION